2-Oxocarboxylic acid metabolism - Chlamydia trachomatis A/7249
KEGG pathway ctrz01210
Organism: Chlamydia trachomatis A/7249 (Prokaryotes > Bacteria > Chlamydiota > Chlamydia)
Derived from the reference map by orthology, which does not show that the pathway is active here.
Class: Pathway map

## Reactions
* L-Aspartate => 4-Phospho-L-aspartate. ATP + L-Aspartate <=> ADP + 4-Phospho-L-aspartate (R00480, EC 2.7.2.4). Catalysed by aspartate kinase: A7249_00386.
* 4-Phospho-L-aspartate => L-Aspartate 4-semialdehyde. L-Aspartate 4-semialdehyde + Orthophosphate + NADP+ <=> 4-Phospho-L-aspartate + NADPH + H+ (R02291, EC 1.2.1.11). Catalysed by aspartate-semialdehyde dehydrogenase: A7249_00387.
* Links 2-Oxoglutarate + L-Phenylalanine and L-Glutamate + Phenylpyruvate. L-Phenylalanine + 2-Oxoglutarate <=> Phenylpyruvate + L-Glutamate (R00694, EC 2.6.1.1). Catalysed by aspartate aminotransferase: A7249_00682.
* Links 2-Oxoglutarate + L-Tyrosine and L-Glutamate + 3-(4-Hydroxyphenyl)pyruvate. L-Tyrosine + 2-Oxoglutarate <=> 3-(4-Hydroxyphenyl)pyruvate + L-Glutamate (R00734, EC 2.6.1.1). Catalysed by aspartate aminotransferase: A7249_00682.
* 2-Oxoglutarate => Succinyl-CoA. 2-Oxoglutarate + CoA + NAD+ <=> Succinyl-CoA + CO2 + NADH + H+ (R08549, EC 1.2.1.105). Catalysed by 2-oxoglutarate dehydrogenase E1 component: A7249_00056; dihydrolipoyl dehydrogenase: A7249_00597; 2-oxoglutarate dehydrogenase E2 component (dihydrolipoamide succinyltransferase): A7249_00057, A7249_00427.
* 2-Oxoadipate => Glutaryl-CoA. 2-Oxoadipate + CoA + NAD+ <=> Glutaryl-CoA + CO2 + NADH + H+ (R01933, EC 1.2.1.-). Catalysed by dihydrolipoyl dehydrogenase: A7249_00597; 2-oxoglutarate dehydrogenase E2 component (dihydrolipoamide succinyltransferase): A7249_00057, A7249_00427.
* Pyruvate => Acetyl-CoA. Pyruvate + CoA + NAD+ <=> Acetyl-CoA + CO2 + NADH + H+ (R00209, EC 1.2.1.104). Catalysed by pyruvate dehydrogenase E1 component subunit alpha: A7249_00261; pyruvate dehydrogenase E1 component subunit beta: A7249_00262; dihydrolipoyl dehydrogenase: A7249_00597; pyruvate dehydrogenase E2 component (dihydrolipoyllysine-residue acetyltransferase): A7249_00263.
* 3-Methyl-2-oxobutanoic acid => 2-Methylpropanoyl-CoA. 3-Methyl-2-oxobutanoic acid + CoA + NAD+ <=> 2-Methylpropanoyl-CoA + CO2 + NADH + H+ (R01210, EC 1.2.1.25). Catalysed by dihydrolipoyl dehydrogenase: A7249_00597; 2-oxoisovalerate dehydrogenase E1 component: A7249_00362.
* (S)-3-Methyl-2-oxopentanoic acid => (S)-2-Methylbutanoyl-CoA. (S)-3-Methyl-2-oxopentanoic acid + CoA + NAD+ <=> (S)-2-Methylbutanoyl-CoA + CO2 + NADH + H+ (R03171, EC 1.2.1.25). Catalysed by dihydrolipoyl dehydrogenase: A7249_00597; 2-oxoisovalerate dehydrogenase E1 component: A7249_00362.
* Oxaloacetate <=> L-Aspartate. L-Aspartate + 2-Oxoglutarate <=> Oxaloacetate + L-Glutamate (R00355, EC 2.6.1.1). Catalysed by aspartate aminotransferase: A7249_00682.
* 4-Methyl-2-oxopentanoate => 3-Methylbutanoyl-CoA. 4-Methyl-2-oxopentanoate + CoA + NAD+ <=> 3-Methylbutanoyl-CoA + CO2 + NADH + H+ (R01651, EC 1.2.1.25). Catalysed by dihydrolipoyl dehydrogenase: A7249_00597; 2-oxoisovalerate dehydrogenase E1 component: A7249_00362.

## Modules complete in this genome
* Citrate cycle, second carbon oxidation, 2-oxoglutarate => oxaloacetate (M00011)
* Pyruvate oxidation, pyruvate => acetyl-CoA (M00307)
